Pathway: Nucleocytoplasmic transport - Leishmania sp. Ghana 2012 LV757
KEGG pathway leis03013
Organism: Leishmania sp. Ghana 2012 LV757 (Eukaryotes > Protists > Euglenozoa > Kinetoplasts)
Genes are placed on KEGG's reference pathway by orthology. The organism may not use every step.
Class: Genetic Information Processing > Translation

The exchange of molecules between the nucleus and cytoplasm is mediated through nuclear pore complexes (NPCs) embedded in the nuclear envelope. The NPC is composed of highly conserved, distinct structural modules: the inner pore ring, the cytoplasmic and nuclear rings as well as the cytoplasmic filaments and the nuclear basket. Nuclear transport receptors (e.g. importins and exportins) mediate translocation of cargos through the NPC. Cargo proteins harbouring a nuclear export signal (NES) bind to exportins and Ran-GTP to form an export complex in the nucleoplasm. Nuclear export of bulk mRNA is provided by the non-karyopherin transport proteins TAP-p15 in a Ran-GTP-independent manner. Several EJC factors are known to function in mRNA export.

## Genes
- GH5_06708 (94181999): elongation factor 1-alpha [K03231]
- GH5_06709 (94182000): elongation factor 1-alpha [K03231]
- GH5_06710 (94182001): elongation factor 1-alpha [K03231]
- GH5_06711 (94182002): elongation factor 1-alpha [K03231]
- GH5_06712 (94182003): elongation factor 1-alpha [K03231]
- GH5_06713 (94182004): elongation factor 1-alpha [K03231]
- GH5_06714 (94182005): elongation factor 1-alpha [K03231]
- GH5_06715 (94182006): elongation factor 1-alpha [K03231]
- GH5_06716 (94182007): elongation factor 1-alpha [K03231]
- GH5_06717 (94182008): elongation factor 1-alpha [K03231]
- GH5_06718 (94182009): elongation factor 1-alpha [K03231]
- GH5_05095 (94180503): 60S ribosomal export protein NMD3 [K07562]
- GH5_04359 (94179798): GTP-binding nuclear protein Ran [K07936]
- GH5_08424 (94183625): ubiquitin-conjugating enzyme E2 I [K10577]
- GH5_05861 (94181215): ATP-dependent RNA helicase UAP56/SUB2 [K12812; EC 5.6.2.7]
- GH5_05076 (94180484): RNA-binding protein 8A [K12876]
- GH5_02928 (94178427): protein mago nashi [K12877]
- GH5_02613 (94178121): nuclear cap-binding protein subunit 2 [K12883]
- GH5_04029 (94179483): ATP-dependent RNA helicase [K13025; EC 5.6.2.7]
- GH5_02951 (94178449): protein transport protein SEC13 [K14004]
- GH5_04643 (94180071): nuclear RNA export factor [K14284]
- GH5_08167 (94183379): NTF2-related export protein 1/2 [K14285]
- GH5_08404 (94183607): exportin-T [K14288]
- GH5_03073 (94178565): exportin-1 [K14290]
- GH5_01799 (94177360): importin subunit beta-1 [K14293]
- GH5_08496 (94183696): mRNA export factor [K14298]
- GH5_03211 (94178701): nuclear pore complex protein Nup62 [K14306]
- GH5_00751 (94176387): nuclear pore complex protein Nup155 [K14312]
- GH5_02675 (94178180): importin subunit alpha-6/7 [K15042]
- GH5_02910 (94178409): exportin-2 (importin alpha re-exporter) [K18423]
- GH5_06993 (94182264): exportin-7 [K18460]
- GH5_01012 (94176632): transportin-2 [K18727]
- GH5_06511 (94181812): importin-4 [K20221]
- GH5_03188 (94178679): importin-5 [K20222]
- GH5_03778 (94179240): importin-7 [K20223]
- GH5_07803 (94183029): importin-7 [K20223]
